A KEGG organism pathway
Organism: Metapseudomonas resinovorans (Prokaryotes > Bacteria > other Gammaproteobacteria > Metapseudomonas) (part 7 of 10)
The steps and any description are KEGG's general ones. This genome's genes are matched to them by orthology.

Further reactions
* 1-Dephospho-KDO2-lipid A <=> 1-PEtN-KDO2-lipid A. Phosphatidylethanolamine + 1-Dephospho-KDO2-lipid A <=> Diacylglycerol + 1-PEtN-KDO2-lipid A (R12202, EC 2.7.8.43). Catalysed by lipid A ethanolaminephosphotransferase: eptA (PCA10_32080).
* Uracil <=> (Z)-3-Ureidoacrylate peracid. Uracil + Reduced FMN + Oxygen <=> (Z)-3-Ureidoacrylate peracid + FMN (R09936, EC 1.14.99.46). Catalysed by flavin reductase: PCA10_14800.
* 3-Aminopropanal <=> beta-Alanine. 3-Aminopropanal + NAD+ + H2O <=> beta-Alanine + NADH + H+ (R00904, EC 1.2.1.3). Catalysed by aldehyde dehydrogenase (NAD+): PCA10_28180, PCA10_31810, PCA10_34410.
* 8-Amino-7-(carboxyamino)nonanoate <=> Dethiobiotin. 8-Amino-7-(carboxyamino)nonanoate + ATP <=> Dethiobiotin + ADP + Orthophosphate (R12934, EC 6.3.3.3). Catalysed by dethiobiotin synthetase: bioD.
* CDP-4-dehydro-6-deoxy-D-glucose <=> CDP-4-dehydro-3,6-dideoxy-D-glucose. CDP-4-dehydro-3,6-dideoxy-D-glucose + NAD+ + H2O <=> CDP-4-dehydro-6-deoxy-D-glucose + NADH + H+ (R03391, EC 1.17.1.1). Catalysed by CDP-4-dehydro-6-deoxyglucose reductase, E3: PCA10_54520.
* CDP-4-dehydro-6-deoxy-D-glucose <=> CDP-4-dehydro-3,6-dideoxy-D-glucose. CDP-4-dehydro-3,6-dideoxy-D-glucose + NADP+ + H2O <=> CDP-4-dehydro-6-deoxy-D-glucose + NADPH + H+ (R03392, EC 1.17.1.1). Catalysed by CDP-4-dehydro-6-deoxyglucose reductase, E3: PCA10_54520.
* UDP-N-acetyl-alpha-D-glucosamine <=> UDP-N-acetyl-2-amino-2-deoxy-D-glucuronate. UDP-N-acetyl-alpha-D-glucosamine + 2 NAD+ + H2O <=> UDP-N-acetyl-2-amino-2-deoxy-D-glucuronate + 2 NADH + 2 H+ (R00421, EC 1.1.1.136). Catalysed by UDP-N-acetyl-D-glucosamine dehydrogenase: PCA10_19780.
* S-Adenosyl-L-homocysteine <=> L-Homocysteine. S-Adenosyl-L-homocysteine + H2O <=> Adenosine + L-Homocysteine (R00192, EC 3.13.2.1). Catalysed by adenosylhomocysteinase: ahcY (PCA10_03650).
* 1D-myo-Inositol 3-phosphate <=> myo-Inositol. 1D-myo-Inositol 3-phosphate + H2O <=> myo-Inositol + Orthophosphate (R01187, EC 3.1.3.25). Catalysed by myo-inositol-1(or 4)-monophosphatase: suhB (PCA10_11300).
* (S)-Malate <=> Pyruvate + CO2. (S)-Malate + NADP+ <=> Pyruvate + CO2 + NADPH + H+ (R00216, EC 1.1.1.40). Catalysed by malate dehydrogenase (oxaloacetate-decarboxylating)(NADP+): maeB (PCA10_52670).
* sn-Glycerol 3-phosphate <=> 1-Acyl-sn-glycerol 3-phosphate. sn-Glycerol 3-phosphate + Acyl-CoA <=> 1-Acyl-sn-glycerol 3-phosphate + CoA (R00851, EC 2.3.1.15). Catalysed by glycerol-3-phosphate O-acyltransferase: plsB (PCA10_45530).
* 1-Acyl-sn-glycerol 3-phosphate <=> Phosphatidate. Phosphatidate + CoA <=> 1-Acyl-sn-glycerol 3-phosphate + Acyl-CoA (R02241, EC 2.3.1.51). Catalysed by 1-acyl-sn-glycerol-3-phosphate acyltransferase: hdtS (PCA10_00080), plsC (PCA10_18410).
* 1,2-Diacyl-sn-glycerol <=> Triacylglycerol. Triacylglycerol + CoA <=> 1,2-Diacyl-sn-glycerol + Acyl-CoA (R02251, EC 2.3.1.20). Catalysed by wax synthase / diacylglycerol O-acyltransferase: PCA10_29710.
* 2,5-Dioxopentanoate <=> 2-Oxoglutarate. 2,5-Dioxopentanoate + NADP+ + H2O <=> 2-Oxoglutarate + NADPH + H+ (R00264, EC 1.2.1.26, 1.2.1.3). Catalysed by aldehyde dehydrogenase (NAD+): PCA10_28180, PCA10_31810, PCA10_34410; 2,5-dioxopentanoate dehydrogenase: PCA10_33820.
* (S)-1-Pyrroline-5-carboxylate <=> L-Proline. L-Proline + NAD+ <=> (S)-1-Pyrroline-5-carboxylate + NADH + H+ (R01248, EC 1.5.1.2). Catalysed by pyrroline-5-carboxylate reductase: proC.
* N6-Hydroxy-L-lysine <=> N6-Acetyl-N6-hydroxy-L-lysine. Acetyl-CoA + N6-Hydroxy-L-lysine <=> CoA + N6-Acetyl-N6-hydroxy-L-lysine (R03168, EC 2.3.1.102). Catalysed by acetyl CoA:N6-hydroxylysine acetyl transferase: PCA10_30840.
* Prephenate <=> 3-(4-Hydroxyphenyl)pyruvate. Prephenate + NAD+ <=> 3-(4-Hydroxyphenyl)pyruvate + CO2 + NADH + H+ (R01728, EC 1.3.1.12). Catalysed by cyclohexadieny/prephenate dehydrogenase / 3-phosphoshikimate 1-carboxyvinyltransferase: PCA10_39150.
* L-Ornithine <=> D-Ornithine (R00672, EC 5.1.1.10). Catalysed by amino-acid racemase: PCA10_52490.
* L-Arogenate <=> L-Phenylalanine. L-Arogenate <=> L-Phenylalanine + H2O + CO2 (R00691, EC 4.2.1.51). Catalysed by chorismate mutase / prephenate dehydratase: pheA.
* L-Ornithine <=> Putrescine. L-Ornithine <=> Putrescine + CO2 (R00670, EC 4.1.1.17). Catalysed by ornithine decarboxylase: PCA10_09790.
* Nitrite <=> Ammonia. Ammonia + 3 NAD+ + 2 H2O <=> Nitrite + 3 NADH + 3 H+ (R00787, EC 1.7.1.15). Catalysed by nitrite reductase (NADH) large subunit: PCA10_37080, nirB (PCA10_40890); nitrite reductase (NADH) small subunit: nirD (PCA10_40880).
* D-Glucose 1-phosphate <=> D-Glucose 6-phosphate (R08639, EC 5.4.2.2). Catalysed by phosphomannomutase / phosphoglucomutase: algC.
* Thiosulfate <=> Tetrathionate. 2 Thiosulfate + 2 Ferricytochrome c <=> Tetrathionate + 2 Ferrocytochrome c (R00029, EC 1.8.2.2). Catalysed by thiosulfate dehydrogenase: PCA10_27090.
* UDP-N-acetyl-alpha-D-glucosamine <=> UDP-N-acetyl-D-mannosamine (R00420, EC 5.1.3.14). Catalysed by UDP-N-acetylglucosamine 2-epimerase (non-hydrolysing): wecB (PCA10_17490).
* Hexadecanoic acid <=> Palmitoyl-CoA. ATP + Hexadecanoic acid + CoA <=> AMP + Palmitoyl-CoA + Diphosphate (R01280, EC 6.2.1.3). Catalysed by long-chain-fatty-acid---CoA ligase: PCA10_18090, PCA10_21970, PCA10_29720, fadD1 (PCA10_41620), fadD2 (PCA10_41630), PCA10_45610.
* Ubiquinone + NADH + H+ => Ubiquinol + NAD+. Ubiquinone + NADH + H+ + 4 H+ <=> Ubiquinol + NAD+ + 4 H+ (R11945, EC 7.1.1.2). Catalysed by NADH-quinone oxidoreductase subunit A: nuoA (PCA10_24970); NADH-quinone oxidoreductase subunit B: nuoB (PCA10_24960); NADH-quinone oxidoreductase subunit E: nuoE (PCA10_24940); NADH-quinone oxidoreductase subunit F: nuoF (PCA10_24930); NADH-quinone oxidoreductase subunit G: nuoG (PCA10_24920); NADH-quinone oxidoreductase subunit H: nuoH (PCA10_24910); NADH-quinone oxidoreductase subunit I: nuoI (PCA10_24900); NADH-quinone oxidoreductase subunit J: nuoJ (PCA10_24890); NADH-quinone oxidoreductase subunit K: nuoK (PCA10_24880); NADH-quinone oxidoreductase subunit L: nuoL (PCA10_24870); NADH-quinone oxidoreductase subunit M: nuoM (PCA10_24860); NADH-quinone oxidoreductase subunit N: nuoN (PCA10_24850); NADH-quinone oxidoreductase subunit C/D: nuoC (PCA10_24950).
* D-Ribose 5-phosphate <=> 5-Phospho-alpha-D-ribose 1-diphosphate. ATP + D-Ribose 5-phosphate <=> AMP + 5-Phospho-alpha-D-ribose 1-diphosphate (R01049, EC 2.7.6.1). Catalysed by ribose-phosphate pyrophosphokinase: prs (PCA10_48310).
* Thiosulfate <=> Sulfate. Thiosulfate + 5 H2O + 8 Ferricytochrome c <=> 2 Sulfate + 8 Ferrocytochrome c + 10 H+ (R10151). Catalysed by sulfur-oxidizing protein SoxY: PCA10_31360.
* 2-Oxoadipate <=> Glutaryl-CoA. 2-Oxoadipate + CoA + NAD+ <=> Glutaryl-CoA + CO2 + NADH + H+ (R01933, EC 1.2.1.-). Catalysed by dihydrolipoyl dehydrogenase: lpd; 2-oxoglutarate dehydrogenase E2 component (dihydrolipoamide succinyltransferase): sucB.
* 3-Dehydroshikimate <=> 3,4-Dihydroxybenzoate. 3-Dehydroshikimate <=> 3,4-Dihydroxybenzoate + H2O (R01627, EC 4.2.1.118). Catalysed by 3-dehydroshikimate dehydratase: PCA10_26160.
* Malonyl-[acyl-carrier protein] + Hexadecanoyl-[acp] <=> 3-Oxostearoyl-[acp]. Hexadecanoyl-[acp] + Malonyl-[acyl-carrier protein] <=> 3-Oxostearoyl-[acp] + Acyl-carrier protein + CO2 (R07762, EC 2.3.1.179, 2.3.1.41). Catalysed by 3-oxoacyl-[acyl-carrier-protein] synthase I: fabB; 3-oxoacyl-[acyl-carrier-protein] synthase II: fabF.
* 3-Oxostearoyl-[acp] <=> (3R)-3-Hydroxyoctadecanoyl-[acyl-carrier protein]. 3-Oxostearoyl-[acp] + NADPH + H+ <=> (3R)-3-Hydroxyoctadecanoyl-[acyl-carrier protein] + NADP+ (R07763, EC 1.1.1.100). Catalysed by 3-oxoacyl-[acyl-carrier protein] reductase: PCA10_13750, PCA10_14780, PCA10_16960, PCA10_26310, PCA10_27850, PCA10_28490, PCA10_29630, PCA10_32190, PCA10_35180, fabG, PCA10_38600, PCA10_47030, PCA10_50550.
* (3R)-3-Hydroxyoctadecanoyl-[acyl-carrier protein] <=> (2E)-Octadecenoyl-[acp]. (3R)-3-Hydroxyoctadecanoyl-[acyl-carrier protein] <=> (2E)-Octadecenoyl-[acp] + H2O (R07764, EC 2.3.1.-, 4.2.1.-). Catalysed by 3-hydroxyacyl-[acyl-carrier-protein] dehydratase: fabZ.
* (2E)-Octadecenoyl-[acp] <=> Octadecanoyl-[acyl-carrier protein]. (2E)-Octadecenoyl-[acp] + NADH + H+ <=> Octadecanoyl-[acyl-carrier protein] + NAD+ (R07765, EC 1.3.1.9). Catalysed by enoyl-[acyl-carrier protein] reductase I: PCA10_36810.
* Retinol <=> Retinal. Retinol + NAD+ <=> Retinal + NADH + H+ (R02124, EC 1.1.1.1). Catalysed by S-(hydroxymethyl)glutathione dehydrogenase / alcohol dehydrogenase: adhC (PCA10_45100); alcohol dehydrogenase, propanol-preferring: adhP (PCA10_55840).
* CoA <=> Acyl-carrier protein. CoA + Apo-[acyl-carrier protein] <=> Adenosine 3',5'-bisphosphate + Acyl-carrier protein (R01625, EC 2.7.8.7). Catalysed by enterobactin synthetase component D / holo-[acyl-carrier protein] synthase: PCA10_18020.
* Acyl-carrier protein <=> Pantetheine 4'-phosphate. Acyl-carrier protein + H2O <=> Pantetheine 4'-phosphate + Apo-[acyl-carrier protein] (R01623, EC 3.1.4.14). Catalysed by acyl carrier protein phosphodiesterase: acpH (PCA10_46610).
* Pantetheine 4'-phosphate <=> Dephospho-CoA. Dephospho-CoA + H2O <=> Pantetheine 4'-phosphate + AMP (R03036, EC 3.6.1.9). Catalysed by nucleoside triphosphate diphosphatase: mazG (PCA10_44570).
* Acetoacetyl-CoA <=> Acetoacetate. Succinyl-CoA + Acetoacetate <=> Succinate + Acetoacetyl-CoA (R00410, EC 2.8.3.5). Catalysed by 3-oxoacid CoA-transferase subunit A: dhcA (PCA10_34790); 3-oxoacid CoA-transferase subunit B: dhcB (PCA10_34780).
* Acetoacetyl-CoA <=> Acetoacetate. ATP + Acetoacetate + CoA <=> AMP + Diphosphate + Acetoacetyl-CoA (R01357, EC 6.2.1.16). Catalysed by acetoacetyl-CoA synthetase: PCA10_34810.
* Acetoacetyl-CoA <=> (S)-3-Hydroxybutanoyl-CoA. (S)-3-Hydroxybutanoyl-CoA + NADP+ <=> Acetoacetyl-CoA + NADPH + H+ (R01976, EC 1.1.1.157). Catalysed by 3-hydroxybutyryl-CoA dehydrogenase: PCA10_29580, paaH.
* (S)-3-Hydroxybutanoyl-CoA <=> (R)-3-Hydroxybutanoyl-CoA (R03276, EC 5.1.2.3). Catalysed by 3-hydroxyacyl-CoA dehydrogenase / enoyl-CoA hydratase / 3-hydroxybutyryl-CoA epimerase: fadB; 3-hydroxyacyl-CoA dehydrogenase / enoyl-CoA hydratase / 3-hydroxybutyryl-CoA epimerase / enoyl-CoA isomerase: fadB.
* (R)-3-Hydroxybutanoyl-CoA <=> Poly-beta-hydroxybutyrate. n (R)-3-Hydroxybutanoyl-CoA <=> Poly-beta-hydroxybutyrate + n CoA (R04254, EC 2.3.1.304). Catalysed by poly[(R)-3-hydroxyalkanoate] polymerase subunit PhaC: phaC (PCA10_33800), phaC1 (PCA10_52770), phaC2 (PCA10_52790).
* 3-Oxopropanoate <=> beta-Alanine. L-Alanine + 3-Oxopropanoate <=> Pyruvate + beta-Alanine (R00907, EC 2.6.1.18). Catalysed by beta-alanine--pyruvate transaminase: bauA (PCA10_50260), bauA (PCA10_55160).
* Propanoyl-CoA <=> Propanoyl phosphate. Propanoyl-CoA + Orthophosphate <=> Propanoyl phosphate + CoA (R00921, EC 2.3.1.8). Catalysed by phosphate acetyltransferase: PCA10_47780.
* Propanoyl-CoA <=> 2-Methylacetoacetyl-CoA. Propanoyl-CoA + Acetyl-CoA <=> CoA + 2-Methylacetoacetyl-CoA (R00927, EC 2.3.1.16). Catalysed by acetyl-CoA acyltransferase: PCA10_13460, PCA10_13770, PCA10_29810, PCA10_13180, fadA.
* Propanoyl-CoA <=> Enzyme N6-(S-propyldihydrolipoyl)lysine. Propanoyl-CoA + Enzyme N6-(dihydrolipoyl)lysine <=> CoA + Enzyme N6-(S-propyldihydrolipoyl)lysine (R10998, EC 2.3.1.168). Catalysed by 2-oxoisovalerate dehydrogenase E2 component (dihydrolipoyl transacylase): bkdB.
* 2-Chloro-3-oxoadipate <=> 2,5-Dichloro-4-oxohex-2-enedioate. 2,5-Dichloro-4-oxohex-2-enedioate + 2 NADH + 2 H+ <=> 2-Chloro-3-oxoadipate + Hydrochloric acid + 2 NAD+ (R06848, EC 1.3.1.32). Catalysed by maleylacetate reductase: macA (PCA10_31800).
* 2,5-Dichloro-4-oxohex-2-enedioate <=> 2,5-Dichloro-carboxymethylenebut-2-en-4-olide. 2,5-Dichloro-carboxymethylenebut-2-en-4-olide + H2O <=> 2,5-Dichloro-4-oxohex-2-enedioate (R06835, EC 3.1.1.45). Catalysed by carboxymethylenebutenolidase: PCA10_p0120.
* Fumarate <=> L-Aspartate. L-Aspartate <=> Fumarate + Ammonia (R00490, EC 4.3.1.1). Catalysed by aspartate ammonia-lyase: aspA (PCA10_55860).
* L-Glutamate <=> L-Glutamine. L-Glutamine + H2O <=> L-Glutamate + Ammonia (R00256, EC 3.5.1.2, 6.3.5.5). Catalysed by glutaminase: glsA (PCA10_22380); carbamoyl-phosphate synthase large subunit: carB; carbamoyl-phosphate synthase small subunit: carA.
* 2-Oxoglutaramate <=> 2-Oxoglutarate. 2-Oxoglutaramate + H2O <=> 2-Oxoglutarate + Ammonia (R00269, EC 3.5.1.3). Catalysed by omega-amidase: PCA10_11510.
* L-Glutamate <=> D-Glutamate (R00260, EC 5.1.1.3). Catalysed by glutamate racemase: murI (PCA10_48230).
* 2-Oxoglutarate <=> L-Glutamate. 2 L-Glutamate + NADP+ <=> L-Glutamine + 2-Oxoglutarate + NADPH + H+ (R00114, EC 1.4.1.13). Catalysed by glutamate synthase (NADPH) large chain: gltB; glutamate synthase (NADPH) small chain: gltD.
* L-Glutamate <=> (S)-1-Pyrroline-5-carboxylate. (S)-1-Pyrroline-5-carboxylate + NAD+ + 2 H2O <=> L-Glutamate + NADH + H+ (R00707, EC 1.2.1.88). Catalysed by RHH-type transcriptional regulator, proline utilization regulon repressor / proline dehydrogenase / delta 1-pyrroline-5-carboxylate dehydrogenase: putA.
* 2-Oxoglutarate <=> L-Glutamate. L-Glutamate + NAD+ + H2O <=> 2-Oxoglutarate + Ammonia + NADH + H+ (R00243, EC 1.4.1.2). Catalysed by glutamate dehydrogenase: gdhB (PCA10_20570).
* Glyoxylate <=> 2-Hydroxy-3-oxopropanoate. 2 Glyoxylate <=> 2-Hydroxy-3-oxopropanoate + CO2 (R00013, EC 4.1.1.47). Catalysed by tartronate-semialdehyde synthase: gcl (PCA10_19120).
* (4R)-4-Hydroxy-2-oxoglutarate <=> L-erythro-4-Hydroxyglutamate. L-erythro-4-Hydroxyglutamate + 2-Oxoglutarate <=> (4R)-4-Hydroxy-2-oxoglutarate + L-Glutamate (R05052, EC 2.6.1.1). Catalysed by aspartate aminotransferase: tyrB.
* L-erythro-4-Hydroxyglutamate <=> L-1-Pyrroline-3-hydroxy-5-carboxylate. L-1-Pyrroline-3-hydroxy-5-carboxylate + NAD+ + 2 H2O <=> L-erythro-4-Hydroxyglutamate + NADH + H+ (R04444, EC 1.2.1.88). Catalysed by RHH-type transcriptional regulator, proline utilization regulon repressor / proline dehydrogenase / delta 1-pyrroline-5-carboxylate dehydrogenase: putA.
* L-erythro-4-Hydroxyglutamate <=> L-1-Pyrroline-3-hydroxy-5-carboxylate. L-1-Pyrroline-3-hydroxy-5-carboxylate + NADP+ + 2 H2O <=> L-erythro-4-Hydroxyglutamate + NADPH + H+ (R04445, EC 1.2.1.88). Catalysed by RHH-type transcriptional regulator, proline utilization regulon repressor / proline dehydrogenase / delta 1-pyrroline-5-carboxylate dehydrogenase: putA.
* L-erythro-4-Hydroxyglutamate <=> L-4-Hydroxyglutamate semialdehyde. L-erythro-4-Hydroxyglutamate + NADH + H+ <=> L-4-Hydroxyglutamate semialdehyde + NAD+ + H2O (R05051, EC 1.2.1.88). Catalysed by RHH-type transcriptional regulator, proline utilization regulon repressor / proline dehydrogenase / delta 1-pyrroline-5-carboxylate dehydrogenase: putA.
* Glyoxylate <=> Glycolate. Glycolate + Acceptor <=> Glyoxylate + Reduced acceptor (R00476, EC 1.1.99.14). Catalysed by glycolate dehydrogenase FAD-linked subunit: glcD; glycolate dehydrogenase FAD-binding subunit: glcE; glycolate dehydrogenase iron-sulfur subunit: glcF.
* Hydroxypyruvate <=> 2-Hydroxy-3-oxopropanoate (R01394, EC 5.3.1.22). Catalysed by hydroxypyruvate isomerase: hyi (PCA10_17110), hyi (PCA10_19110).
* Glycine <=> L-Threonine. L-Threonine <=> Glycine + Acetaldehyde (R00751, EC 4.1.2.48). Catalysed by threonine aldolase: ltaE (PCA10_04350), PCA10_42350.
* Ammonia <=> Carbamoyl phosphate. ATP + Ammonia + HCO3- <=> ADP + Carbamoyl phosphate + H2O (R00150, EC 2.7.2.2). Catalysed by carbamate kinase: arcC (PCA10_53920).
* Oxaloacetate <=> Pyruvate. Oxaloacetate <=> Pyruvate + CO2 (R00217, EC 4.1.1.112). Catalysed by oxaloacetate decarboxylase: PCA10_51200.
* Pyruvate <=> (S)-Lactate. (S)-Lactate + 2 Ferricytochrome c <=> Pyruvate + 2 Ferrocytochrome c + 2 H+ (R00196, EC 1.1.2.3). Catalysed by L-lactate dehydrogenase (cytochrome): PCA10_27640, lldD (PCA10_49370).
* Acetate <=> Acetyl-CoA. ATP + Acetate + CoA <=> ADP + Acetyl-CoA + Orthophosphate (R00229, EC 6.2.1.13). Catalysed by acetate---CoA ligase (ADP-forming): PCA10_40360.
* Acetate <=> Acetyl adenylate. ATP + Acetate <=> Diphosphate + Acetyl adenylate (R00316, EC 6.2.1.1). Catalysed by acetyl-CoA synthetase: PCA10_22990, PCA10_32440, acs.
* Acetyl adenylate <=> Acetyl-CoA. Acetyl adenylate + CoA <=> AMP + Acetyl-CoA (R00236, EC 6.2.1.1). Catalysed by acetyl-CoA synthetase: PCA10_22990, PCA10_32440, acs.
* Acetaldehyde <=> Acetate. Acetaldehyde + NAD+ + H2O <=> Acetate + NADH + H+ (R00710, EC 1.2.1.3). Catalysed by aldehyde dehydrogenase (NAD+): PCA10_28180, PCA10_31810, PCA10_34410.
* Acetaldehyde <=> Acetate. Acetaldehyde + NADP+ + H2O <=> Acetate + NADPH + H+ (R00711, EC 1.2.1.-). Catalysed by aldehyde dehydrogenase: hdhA (PCA10_07720), pedI (PCA10_31320).
* Acetaldehyde <=> Phosphonoacetaldehyde. Phosphonoacetaldehyde + H2O <=> Acetaldehyde + Orthophosphate (R00747, EC 3.11.1.1). Catalysed by phosphonoacetaldehyde hydrolase: phnX (PCA10_07740), phnX (PCA10_23870).
* D-Ribose 1,5-bisphosphate <=> 5-Phospho-alpha-D-ribose 1-diphosphate. D-Ribose 1,5-bisphosphate + ATP <=> 5-Phospho-alpha-D-ribose 1-diphosphate + ADP (R06836, EC 2.7.4.23). Catalysed by ribose 1,5-bisphosphokinase: phnN (PCA10_42280).
* (S)-Lactate <=> Lactoyl-CoA. Lactoyl-CoA + Propanoate <=> (S)-Lactate + Propanoyl-CoA (R01449, EC 2.8.3.1). Catalysed by propionate CoA-transferase: PCA10_05060.
* Pyruvate <=> (R)-Lactate. (R)-Lactate + 2 Ferricytochrome c <=> Pyruvate + 2 Ferrocytochrome c + 2 H+ (R00197, EC 1.1.2.4). Catalysed by D-lactate dehydrogenase (cytochrome): PCA10_33790.
* Acetyl phosphate <=> Acetate. Acetyl phosphate + H2O <=> Acetate + Orthophosphate (R00317, EC 3.6.1.7). Catalysed by acylphosphatase: acyP (PCA10_44400).
* Pyruvate <=> Acetyl-CoA. Pyruvate + CoA + NAD+ <=> Acetyl-CoA + CO2 + NADH + H+ (R00209, EC 1.2.1.104). Catalysed by pyruvate dehydrogenase E1 component: aceE (PCA10_52400); dihydrolipoyl dehydrogenase: lpd; pyruvate dehydrogenase E2 component (dihydrolipoyllysine-residue acetyltransferase): aceF (PCA10_52410).
* Pyruvate <=> (R)-Lactate. (R)-Lactate + Acceptor <=> Pyruvate + Reduced acceptor (R00297, EC 1.1.99.6). Catalysed by D-lactate dehydrogenase: lldE (PCA10_49380).
* Pyruvate <=> (R)-Lactate. (R)-Lactate + NAD+ <=> Pyruvate + NADH + H+ (R00704, EC 1.1.1.28). Catalysed by D-lactate dehydrogenase: ldhA (PCA10_44720).
* Pyruvate <=> L-Cysteine. L-Cysteine + H2O <=> Hydrogen sulfide + Pyruvate + Ammonia (R00782, EC 4.4.1.1, 4.4.1.13). Catalysed by cystathionine gamma-lyase: PCA10_03020; cysteine-S-conjugate beta-lyase: metC.
* L-Cystine <=> Thiocysteine. L-Cystine + H2O <=> Pyruvate + Ammonia + Thiocysteine (R02408, EC 4.4.1.1, 4.4.1.13). Catalysed by cystathionine gamma-lyase: PCA10_03020; cysteine-S-conjugate beta-lyase: metC.
* L-Cysteate <=> 3-Sulfopyruvate. L-Cysteate + 2-Oxoglutarate <=> 3-Sulfopyruvate + L-Glutamate (R02433, EC 2.6.1.1). Catalysed by aspartate aminotransferase: tyrB.
* D-Alanine <=> D-Alanyl-D-alanine. ATP + 2 D-Alanine <=> ADP + Orthophosphate + D-Alanyl-D-alanine (R01150, EC 6.3.2.4). Catalysed by D-alanine-D-alanine ligase: ddlB (PCA10_10800).
* Pyruvate <=> Mercaptopyruvate. Mercaptopyruvate + Thioredoxin <=> Hydrogen sulfide + Pyruvate + Thioredoxin disulfide (R03105, EC 2.8.1.2). Catalysed by thiosulfate/3-mercaptopyruvate sulfurtransferase: PCA10_18380, rhdA (PCA10_51940).
* L-Cysteine <=> D-Cysteine (R00903, EC 5.1.1.10). Catalysed by amino-acid racemase: PCA10_52490.
* D-Cysteine <=> Pyruvate. D-Cysteine + H2O <=> Hydrogen sulfide + Ammonia + Pyruvate (R01874, EC 4.4.1.15). Catalysed by D-cysteine desulfhydrase: PCA10_01990.
* 3-Sulfinylpyruvate <=> 3-Sulfino-L-alanine. 3-Sulfino-L-alanine + 2-Oxoglutarate <=> 3-Sulfinylpyruvate + L-Glutamate (R02619, EC 2.6.1.1). Catalysed by aspartate aminotransferase: tyrB.
* L-Cysteine + [Enzyme]-cysteine <=> [Enzyme]-S-sulfanylcysteine. [Enzyme]-cysteine + L-Cysteine <=> [Enzyme]-S-sulfanylcysteine + L-Alanine (R07460, EC 2.8.1.7). Catalysed by cysteine desulfurase: iscS (PCA10_11340).
* Mercaptopyruvate <=> L-Cysteine. L-Cysteine + 2-Oxoglutarate <=> Mercaptopyruvate + Glutamate (R00896, EC 2.6.1.1). Catalysed by aspartate aminotransferase: tyrB.
* Methylglyoxal <=> Hydroxyacetone. Methylglyoxal + NADPH + H+ <=> Hydroxyacetone + NADP+ (R02528, EC 1.1.1.-). Catalysed by NADP-dependent alcohol dehydrogenase: PCA10_45430.
* Phosphoenolpyruvate <=> Pyruvate. Nucleoside triphosphate + Pyruvate <=> NDP + Phosphoenolpyruvate (R02320, EC 2.7.1.40). Catalysed by pyruvate kinase: pyk, pykA.
* Oxaloacetate <=> L-Aspartate. L-Aspartate + H2O + Oxygen <=> Oxaloacetate + Ammonia + Hydrogen peroxide (R00357, EC 1.4.3.16). Catalysed by L-aspartate oxidase: nadB.
* Glyoxylate <=> Glycolate. Glycolate + NAD+ <=> Glyoxylate + NADH + H+ (R00717, EC 1.1.1.29). Catalysed by glycerate dehydrogenase: hprA.
* 2-Oxoglutarate <=> Succinyl-CoA. 2-Oxoglutarate + CoA + NAD+ <=> Succinyl-CoA + CO2 + NADH + H+ (R08549, EC 1.2.1.105). Catalysed by 2-oxoglutarate dehydrogenase E1 component: sucA; dihydrolipoyl dehydrogenase: lpd; 2-oxoglutarate dehydrogenase E2 component (dihydrolipoamide succinyltransferase): sucB.
* D-Glutamate <=> D-Glutamine. D-Glutamine + H2O <=> D-Glutamate + Ammonia (R01579, EC 3.5.1.2). Catalysed by glutaminase: glsA.
* L-Glutamine <=> D-Glutamine (R00579, EC 5.1.1.10). Catalysed by amino-acid racemase: PCA10_52490.
* 5'-Methylthioadenosine <=> 5'-S-Methyl-5'-thioinosine. 5'-Methylthioadenosine + H2O <=> 5'-S-Methyl-5'-thioinosine + Ammonia (R09660, EC 3.5.4.31). Catalysed by 5-methylthioadenosine/S-adenosylhomocysteine deaminase: mtaD (PCA10_39210).
* 5'-S-Methyl-5'-thioinosine <=> S-Methyl-5-thio-D-ribose 1-phosphate. 5'-S-Methyl-5'-thioinosine + Orthophosphate <=> Hypoxanthine + S-Methyl-5-thio-D-ribose 1-phosphate (R09668, EC 2.4.2.44). Catalysed by 5'-methylthioinosine phosphorylase: PCA10_21210.
* Succinate semialdehyde <=> 2,4-Dihydroxyhept-2-enedioate. Succinate semialdehyde + Pyruvate <=> 2,4-Dihydroxyhept-2-enedioate (R01647, EC 4.1.2.52). Catalysed by 4-hydroxy-2-oxoheptanedioate aldolase: hpaI (PCA10_16290).
* 2-Hydroxy-2,4-pentadienoate <=> 2-Hydroxy-6-oxonona-2,4-diene-1,9-dioate. 2-Hydroxy-2,4-pentadienoate + Succinate <=> 2-Hydroxy-6-oxonona-2,4-diene-1,9-dioate + H2O (R02603, EC 3.7.1.14). Catalysed by 2-hydroxy-6-oxonona-2,4-dienedioate hydrolase: PCA10_33730.
* 2-Methylpropanoyl-CoA <=> 2-Methylprop-2-enoyl-CoA. 2-Methylpropanoyl-CoA + Acceptor <=> 2-Methylprop-2-enoyl-CoA + Reduced acceptor (R02661, EC 1.3.8.1, 1.3.8.7). Catalysed by butyryl-CoA dehydrogenase: PCA10_32410; acyl-CoA dehydrogenase: PCA10_19550, PCA10_27820, PCA10_28040, PCA10_29480, PCA10_32380, PCA10_40370.
* 2-Methylprop-2-enoyl-CoA <=> (S)-3-Hydroxyisobutyryl-CoA. 2-Methylprop-2-enoyl-CoA + H2O <=> (S)-3-Hydroxyisobutyryl-CoA (R04224, EC 4.2.1.17). Catalysed by enoyl-CoA hydratase: PCA10_32400, paaF; 3-hydroxyacyl-CoA dehydrogenase / enoyl-CoA hydratase / 3-hydroxybutyryl-CoA epimerase: fadB; 3-hydroxyacyl-CoA dehydrogenase / enoyl-CoA hydratase / 3-hydroxybutyryl-CoA epimerase / enoyl-CoA isomerase: fadB.
* (S)-3-Hydroxyisobutyrate <=> (S)-Methylmalonate semialdehyde. (S)-3-Hydroxyisobutyrate + NAD+ <=> (S)-Methylmalonate semialdehyde + NADH + H+ (R05066, EC 1.1.1.31). Catalysed by 3-hydroxyisobutyrate dehydrogenase: mmsB (PCA10_22970).
* (S)-Methylmalonate semialdehyde <=> Propanoyl-CoA. (S)-Methylmalonate semialdehyde + CoA + NAD+ <=> Propanoyl-CoA + CO2 + NADH + H+ (R00935, EC 1.2.1.27). Catalysed by malonate-semialdehyde dehydrogenase (acetylating) / methylmalonate-semialdehyde dehydrogenase: mmsA.
* (S)-Methylmalonate semialdehyde <=> Methylmalonate. (S)-Methylmalonate semialdehyde + NAD+ + H2O <=> Methylmalonate + NADH + H+ (R03869, EC 1.2.1.3). Catalysed by aldehyde dehydrogenase (NAD+): PCA10_28180, PCA10_31810, PCA10_34410.
* (S)-Methylmalonate semialdehyde <=> L-3-Aminoisobutanoate. L-Alanine + (S)-Methylmalonate semialdehyde <=> Pyruvate + L-3-Aminoisobutanoate (R04187, EC 2.6.1.18). Catalysed by beta-alanine--pyruvate transaminase: bauA.
* 2-Methylpropanoyl-CoA <=> [Dihydrolipoyllysine-residue (2-methylpropanoyl)transferase] S-(2-methylpropanoyl)dihydrolipoyllysine. 2-Methylpropanoyl-CoA + Enzyme N6-(dihydrolipoyl)lysine <=> CoA + [Dihydrolipoyllysine-residue (2-methylpropanoyl)transferase] S-(2-methylpropanoyl)dihydrolipoyllysine (R02662, EC 2.3.1.168). Catalysed by 2-oxoisovalerate dehydrogenase E2 component (dihydrolipoyl transacylase): bkdB.
* D-Phenylalanine <=> Phenylpyruvate. D-Phenylalanine + H2O + Quinone <=> Phenylpyruvate + Ammonia + Hydroquinone (R01374, EC 1.4.5.1). Catalysed by D-amino-acid dehydrogenase: dadA (PCA10_55110).
* Phenylpyruvate <=> 2-Hydroxyphenylacetate. Phenylpyruvate + Oxygen <=> 2-Hydroxyphenylacetate + CO2 (R01372, EC 1.13.11.27). Catalysed by 4-hydroxyphenylpyruvate dioxygenase: hpd.
* 2-Phenylacetamide <=> Phenylacetic acid. 2-Phenylacetamide + H2O <=> Phenylacetic acid + Ammonia (R02540, EC 3.5.1.4). Catalysed by amidase: PCA10_14720, PCA10_23600, PCA10_33810, PCA10_46710.
* Phenylacetic acid <=> Phenylacetaldehyde. Phenylacetaldehyde + NAD+ + H2O <=> Phenylacetic acid + NADH + H+ (R02536, EC 1.2.1.39). Catalysed by phenylacetaldehyde dehydrogenase: peaE (PCA10_16480), peaE (PCA10_32520), peaE (PCA10_32560), peaE (PCA10_43400).
* Benzene-1,2,4-triol <=> 2-Maleylacetate. Benzene-1,2,4-triol + Oxygen <=> 2-Maleylacetate (R03891, EC 1.13.11.37). Catalysed by hydroxyquinol 1,2-dioxygenase: PCA10_31790.
* Benzene-1,2,4-triol <=> 3-Hydroxy-cis,cis-muconate. Benzene-1,2,4-triol + Oxygen <=> 3-Hydroxy-cis,cis-muconate (R04061, EC 1.13.11.37). Catalysed by hydroxyquinol 1,2-dioxygenase: PCA10_31790.
* L-Phenylalanine <=> 2-Phenylacetamide. L-Phenylalanine + Oxygen <=> 2-Phenylacetamide + CO2 (R00698, EC 1.11.1.21). Catalysed by catalase-peroxidase: katG (PCA10_06180).
* L-Phenylalanine <=> L-Tyrosine. Tetrahydrobiopterin + L-Phenylalanine + Oxygen <=> Dihydrobiopterin + L-Tyrosine + H2O (R01795, EC 1.14.16.1). Catalysed by phenylalanine-4-hydroxylase: phhA (PCA10_16580).
* (S)-4-Hydroxymandelate <=> 4-Hydroxyphenylglyoxylate. (S)-4-Hydroxymandelate + Oxygen <=> 4-Hydroxyphenylglyoxylate + Hydrogen peroxide (R06633, EC 1.1.3.46). Catalysed by 4-hydroxymandelate oxidase: lldD (PCA10_09820).
* 4-Hydroxyphenylacetaldehyde <=> 4-Hydroxyphenylacetate. 4-Hydroxyphenylacetaldehyde + NAD+ + H2O <=> 4-Hydroxyphenylacetate + NADH + H+ (R02695, EC 1.2.1.39). Catalysed by phenylacetaldehyde dehydrogenase: peaE.
* 4-Hydroxyphenylacetate <=> 3,4-Dihydroxyphenylacetate. 4-Hydroxyphenylacetate + Oxygen + NADH + H+ <=> 3,4-Dihydroxyphenylacetate + NAD+ + H2O (R02698, EC 1.14.14.9). Catalysed by 4-hydroxyphenylacetate 3-hydroxylase, reductase component: PCA10_16280; 4-hydroxyphenylacetate 3-monooxygenase: PCA10_16270.
* 4-Coumaryl alcohol <=> p-Hydroxyphenyl lignin (R04007, EC 1.11.1.21). Catalysed by catalase-peroxidase: katG.
* Coniferyl alcohol <=> Guaiacyl lignin (R02596, EC 1.11.1.21). Catalysed by catalase-peroxidase: katG.
* Sinapyl alcohol <=> Syringyl lignin (R03919, EC 1.11.1.21). Catalysed by catalase-peroxidase: katG.
* Itaconate <=> Itaconyl-CoA. ATP + Itaconate + CoA <=> ADP + Orthophosphate + Itaconyl-CoA (R02404, EC 6.2.1.5). Catalysed by succinyl-CoA synthetase alpha subunit: sucD; succinyl-CoA synthetase beta subunit: sucC.
* GTP <=> GMP. GTP + H2O <=> GMP + Diphosphate (R00426, EC 3.6.1.9). Catalysed by nucleoside triphosphate diphosphatase: mazG.
* GTP <=> Guanosine 3'-diphosphate 5'-triphosphate. ATP + GTP <=> AMP + Guanosine 3'-diphosphate 5'-triphosphate (R00429, EC 2.7.6.5). Catalysed by GTP pyrophosphokinase: relA (PCA10_44580); GTP diphosphokinase / guanosine-3',5'-bis(diphosphate) 3'-diphosphatase: spoT (PCA10_55350).
* Guanosine 3'-diphosphate 5'-triphosphate <=> Guanosine 3',5'-bis(diphosphate). Guanosine 3'-diphosphate 5'-triphosphate + H2O <=> Guanosine 3',5'-bis(diphosphate) + Orthophosphate (R03409, EC 3.6.1.11, 3.6.1.40). Catalysed by exopolyphosphatase / guanosine-5'-triphosphate,3'-diphosphate pyrophosphatase: PCA10_30630, ppx (PCA10_54560).
* Guanosine 3',5'-bis(diphosphate) <=> GDP. Guanosine 3',5'-bis(diphosphate) + H2O <=> GDP + Diphosphate (R00336, EC 3.1.7.2). Catalysed by GTP diphosphokinase / guanosine-3',5'-bis(diphosphate) 3'-diphosphatase: spoT.
* GDP <=> GTP. GTP + Pyruvate <=> GDP + Phosphoenolpyruvate (R00430, EC 2.7.1.40). Catalysed by pyruvate kinase: pyk, pykA.
* GTP <=> 3',5'-Cyclic GMP. GTP <=> 3',5'-Cyclic GMP + Diphosphate (R00434, EC 4.6.1.1). Catalysed by adenylate cyclase: cyaB (PCA10_39440); adenylate cyclase, class 1: cyaA (PCA10_54830).
* Guanine <=> GMP. GMP + Diphosphate <=> Guanine + 5-Phospho-alpha-D-ribose 1-diphosphate (R01229, EC 2.4.2.22, 2.4.2.8). Catalysed by hypoxanthine phosphoribosyltransferase: PCA10_48110; xanthine phosphoribosyltransferase: xpt (PCA10_55060).
* Xanthine <=> Xanthosine 5'-phosphate. Xanthosine 5'-phosphate + Diphosphate <=> Xanthine + 5-Phospho-alpha-D-ribose 1-diphosphate (R02142, EC 2.4.2.22, 2.4.2.8). Catalysed by hypoxanthine phosphoribosyltransferase: PCA10_48110; xanthine phosphoribosyltransferase: xpt.
* Xanthosine 5'-phosphate <=> Xanthosine. Xanthosine 5'-phosphate + H2O <=> Xanthosine + Orthophosphate (R02719, EC 3.1.3.5). Catalysed by 5'-nucleotidase: PCA10_32920; 5'/3'-nucleotidase: PCA10_12300, surE.
* Xanthosine <=> Xanthine. Xanthosine + Orthophosphate <=> Xanthine + alpha-D-Ribose 1-phosphate (R02297, EC 2.4.2.1). Catalysed by purine/pyrimidine-nucleoside phosphorylase: PCA10_21510.
* dGTP <=> dGMP. dGTP + H2O <=> dGMP + Diphosphate (R01855, EC 3.6.1.-). Catalysed by XTP/dITP diphosphohydrolase: rdgB (PCA10_02810).
* dGTP <=> Deoxyguanosine. dGTP + H2O <=> Deoxyguanosine + Triphosphate (R01856, EC 3.1.5.1). Catalysed by dGTPase: PCA10_20750.

Name of this pathway: Metabolic pathways - Metapseudomonas resinovorans
KEGG pathway pre01100
